AGORA2 Escherichia coli O55 H7 str USDA 5905: Transport, periplasmatic (part 2 of 6)
Organism: Escherichia coli O55 H7 str USDA 5905
1132 reactions.

177. L-alanyl-L-glutamine diffusion extracellular to periplasm (ALAGLNtex)
   L-alanyl-L-glutamine [extracellular space] <-> L-alanyl-L-glutamine [periplasm]

178. L-alanyl-L-glutamine transport via ABC system, periplasmatic (ALAGLNabcpp)
   L-alanyl-L-glutamine [periplasm] + ATP [cytosol] + Water [cytosol] -> ADP [cytosol] + L-alanyl-L-glutamine [cytosol] + proton [cytosol] + hydrogenphosphate [cytosol]

179. L-alanyl-L-glutamate diffusion extracellular to periplasm (ALAGLUtex)
   L-alanyl-L-glutamate [extracellular space] <-> L-alanyl-L-glutamate [periplasm]

180. L-alanyl-L-glutamate transport via ABC system, periplasmatic (ALAGLUabcpp)
   L-alanyl-L-glutamate [periplasm] + ATP [cytosol] + Water [cytosol] -> ADP [cytosol] + L-alanyl-L-glutamate [cytosol] + proton [cytosol] + hydrogenphosphate [cytosol]

181. L-alanylglycine diffusion extracellular to periplasm (ALAGLYtex)
   L-alanylglycine [extracellular space] <-> L-alanylglycine [periplasm]

182. L-alanylglycine transport via ABC system, periplasmatic (ALAGLYabcpp)
   L-alanylglycine [periplasm] + ATP [cytosol] + Water [cytosol] -> ADP [cytosol] + L-alanylglycine [cytosol] + proton [cytosol] + hydrogenphosphate [cytosol]

183. L-alanyl-L-histidine diffusion extracellular to periplasm (ALAHIStex)
   L-alanyl-L-histidine [extracellular space] <-> L-alanyl-L-histidine [periplasm]

184. L-alanyl-L-histidine transport via ABC system, periplasmatic (ALAHISabcpp)
   L-alanyl-L-histidine [periplasm] + ATP [cytosol] + Water [cytosol] -> ADP [cytosol] + L-alanyl-L-histidine [cytosol] + proton [cytosol] + hydrogenphosphate [cytosol]

185. L-alanyl-L-leucine diffusion extracellular to periplasm (ALALEUtex)
   L-alanyl-L-leucine [extracellular space] <-> L-alanyl-L-leucine [periplasm]

186. L-alanyl-L-leucine transport via ABC system, periplasmatic (ALALEUabcpp)
   L-alanyl-L-leucine [periplasm] + ATP [cytosol] + Water [cytosol] -> ADP [cytosol] + L-alanyl-L-leucine [cytosol] + proton [cytosol] + hydrogenphosphate [cytosol]

187. L-alanyl-L-threonine diffusion extracellular to periplasm (ALATHRtex)
   L-alanyl-L-threonine [extracellular space] <-> L-alanyl-L-threonine [periplasm]

188. L-alanyl-L-threonine transport via ABC system, periplasmatic (ALATHRabcpp)
   L-alanyl-L-threonine [periplasm] + ATP [cytosol] + Water [cytosol] -> ADP [cytosol] + L-alanyl-L-threonine [cytosol] + proton [cytosol] + hydrogenphosphate [cytosol]

189. D-alanine diffusion extracellular to periplasm (ALA_Dtex)
   D-alanine [extracellular space] <-> D-alanine [periplasm]

190. D-Alanine Transport via Proton Symport, periplasmatic (DALAt2rpp)
   D-alanine [periplasm] + proton [periplasm] <-> D-alanine [cytosol] + proton [cytosol]

191. L-alanine diffusion extracellular to periplasm (ALA_Ltex)
   L-alanine [extracellular space] <-> L-alanine [periplasm]

192. Transport of Alanine via Pat4, periplasmatic (ALAPAT4tepp)
   L-alanine [periplasm] <-> L-alanine [cytosol]

193. L-alanine transport in via proton symport, periplasmatic (ALAt2pp)
   L-alanine [periplasm] + proton [periplasm] -> L-alanine [cytosol] + proton [cytosol]

194. Allantoin diffusion extracellular to periplasm (ALLTNtex)
   Allantoin [extracellular space] <-> Allantoin [periplasm]

195. Allatoin transport in via proton symport, periplasmatic (ALLTNt2rpp)
   Allantoin [periplasm] + proton [periplasm] <-> Allantoin [cytosol] + proton [cytosol]

196. 4-Hydroxyalprazolam Glucuronide diffusion extracellular to periplasm (ALPZ_4OH_GLCtex)
   4-Hydroxyalprazolam Glucuronide [extracellular space] <-> 4-Hydroxyalprazolam Glucuronide [periplasm]

197. Glucuronate transport in via proton symport 4-Hydroxyalprazolam Glucuronide, periplasmatic (ALPZ_4OH_GLCt2pp)
   4-Hydroxyalprazolam Glucuronide [periplasm] + proton [periplasm] -> 4-Hydroxyalprazolam Glucuronide [cytosol] + proton [cytosol]

198. beta-glucuronidase reaction product export 4-Hydroxyalprazolam, periplasmatic (ALPZ_4OHtepp)
   4-Hydroxyalprazolam [cytosol] -> 4-Hydroxyalprazolam [periplasm]

199. 4-Hydroxyalprazolam diffusion extracellular to periplasm (ALPZ_4OHtex)
   4-Hydroxyalprazolam [extracellular space] <-> 4-Hydroxyalprazolam [periplasm]

200. Alpha-Hydroxyalprazolam Glucuronide diffusion extracellular to periplasm (ALPZ_AOH_GLCtex)
   Alpha-Hydroxyalprazolam Glucuronide [extracellular space] <-> Alpha-Hydroxyalprazolam Glucuronide [periplasm]

201. Glucuronate transport in via proton symport Alpha-Hydroxyalprazolam Glucuronide, periplasmatic (ALPZ_AOH_GLCt2pp)
   Alpha-Hydroxyalprazolam Glucuronide [periplasm] + proton [periplasm] -> Alpha-Hydroxyalprazolam Glucuronide [cytosol] + proton [cytosol]

202. beta-glucuronidase reaction product export Alpha-Hydroxyalprazolam, periplasmatic (ALPZ_AOHtepp)
   Alpha-Hydroxyalprazolam [cytosol] -> Alpha-Hydroxyalprazolam [periplasm]

203. Alpha-Hydroxyalprazolam diffusion extracellular to periplasm (ALPZ_AOHtex)
   Alpha-Hydroxyalprazolam [extracellular space] <-> Alpha-Hydroxyalprazolam [periplasm]

204. Desmethylalfentanil Glucuronide (AM14 Glucuronide) diffusion extracellular to periplasm (AM14_GLCtex)
   Desmethylalfentanil Glucuronide (AM14 Glucuronide) [extracellular space] <-> Desmethylalfentanil Glucuronide (AM14 Glucuronide) [periplasm]

205. Glucuronate transport in via proton symport Desmethylalfentanil Glucuronide (AM14 Glucuronide), periplasmatic (AM14_GLCt2pp)
   Desmethylalfentanil Glucuronide (AM14 Glucuronide) [periplasm] + proton [periplasm] -> Desmethylalfentanil Glucuronide (AM14 Glucuronide) [cytosol] + proton [cytosol]

206. beta-glucuronidase reaction product export Desmethylalfentanil (AM14), periplasmatic (AM14tepp)
   Desmethylalfentanil (AM14) [cytosol] -> Desmethylalfentanil (AM14) [periplasm]

207. Desmethylalfentanil (AM14) diffusion extracellular to periplasm (AM14tex)
   Desmethylalfentanil (AM14) [extracellular space] <-> Desmethylalfentanil (AM14) [periplasm]

208. beta-glucuronidase reaction product export AM1c (cyclosporine), periplasmatic (AM1CCStepp)
   AM1c (cyclosporine) [cytosol] -> AM1c (cyclosporine) [periplasm]

209. AM1c (cyclosporine) diffusion extracellular to periplasm (AM1CCStex)
   AM1c (cyclosporine) [extracellular space] <-> AM1c (cyclosporine) [periplasm]

210. AM1c-glucuronide (cyclosporine) diffusion extracellular to periplasm (AM1CGLCtex)
   AM1c-glucuronide (cyclosporine) [extracellular space] <-> AM1c-glucuronide (cyclosporine) [periplasm]

211. Glucuronate transport in via proton symport AM1c-glucuronide (cyclosporine), periplasmatic (AM1CGLCt2pp)
   AM1c-glucuronide (cyclosporine) [periplasm] + proton [periplasm] -> AM1c-glucuronide (cyclosporine) [cytosol] + proton [cytosol]

212. N-(4-Hydroxyphenyl)Propanamide Glucuronide (AM5 Glucuronide) diffusion extracellular to periplasm (AM5_GLCtex)
   N-(4-Hydroxyphenyl)Propanamide Glucuronide (AM5 Glucuronide) [extracellular space] <-> N-(4-Hydroxyphenyl)Propanamide Glucuronide (AM5 Glucuronide) [periplasm]

213. Glucuronate transport in via proton symport N-(4-Hydroxyphenyl)Propanamide Glucuronide (AM5 Glucuronide), periplasmatic (AM5_GLCt2pp)
   N-(4-Hydroxyphenyl)Propanamide Glucuronide (AM5 Glucuronide) [periplasm] + proton [periplasm] -> N-(4-Hydroxyphenyl)Propanamide Glucuronide (AM5 Glucuronide) [cytosol] + proton [cytosol]

214. beta-glucuronidase reaction product export N-(4-Hydroxyphenyl)Propanamide (AM5), periplasmatic (AM5tepp)
   N-(4-Hydroxyphenyl)Propanamide (AM5) [cytosol] -> N-(4-Hydroxyphenyl)Propanamide (AM5) [periplasm]

215. N-(4-Hydroxyphenyl)Propanamide (AM5) diffusion extracellular to periplasm (AM5tex)
   N-(4-Hydroxyphenyl)Propanamide (AM5) [extracellular space] <-> N-(4-Hydroxyphenyl)Propanamide (AM5) [periplasm]

216. Desmethylnoralfentanil Glucuronide (AM6 Glucuronide) diffusion extracellular to periplasm (AM6_GLCtex)
   Desmethylnoralfentanil Glucuronide (AM6 Glucuronide) [extracellular space] <-> Desmethylnoralfentanil Glucuronide (AM6 Glucuronide) [periplasm]

217. Glucuronate transport in via proton symport Desmethylnoralfentanil Glucuronide (AM6 Glucuronide), periplasmatic (AM6_GLCt2pp)
   Desmethylnoralfentanil Glucuronide (AM6 Glucuronide) [periplasm] + proton [periplasm] -> Desmethylnoralfentanil Glucuronide (AM6 Glucuronide) [cytosol] + proton [cytosol]

218. beta-glucuronidase reaction product export Desmethylnoralfentanil (AM6), periplasmatic (AM6tepp)
   Desmethylnoralfentanil (AM6) [cytosol] -> Desmethylnoralfentanil (AM6) [periplasm]

219. Desmethylnoralfentanil (AM6) diffusion extracellular to periplasm (AM6tex)
   Desmethylnoralfentanil (AM6) [extracellular space] <-> Desmethylnoralfentanil (AM6) [periplasm]

220. Carboxylamiodarone Glucuronide (M19) diffusion extracellular to periplasm (AMIO_C_GLCtex)
   Carboxylamiodarone Glucuronide (M19) [extracellular space] <-> Carboxylamiodarone Glucuronide (M19) [periplasm]

221. Glucuronate transport in via proton symport Carboxylamiodarone Glucuronide (M19), periplasmatic (AMIO_C_GLCt2pp)
   Carboxylamiodarone Glucuronide (M19) [periplasm] + proton [periplasm] -> Carboxylamiodarone Glucuronide (M19) [cytosol] + proton [cytosol]

222. beta-glucuronidase reaction product export Carboxylamiodarone (M12), periplasmatic (AMIO_Ctepp)
   Carboxylamiodarone (M12) [cytosol] -> Carboxylamiodarone (M12) [periplasm]

223. Carboxylamiodarone (M12) diffusion extracellular to periplasm (AMIO_Ctex)
   Carboxylamiodarone (M12) [extracellular space] <-> Carboxylamiodarone (M12) [periplasm]

224. Amiodarone Glucuronide (M16) diffusion extracellular to periplasm (AMIO_GLCtex)
   Amiodarone Glucuronide (M16) [extracellular space] <-> Amiodarone Glucuronide (M16) [periplasm]

225. Glucuronate transport in via proton symport Amiodarone Glucuronide (M16), periplasmatic (AMIO_GLCt2pp)
   Amiodarone Glucuronide (M16) [periplasm] + proton [periplasm] -> Amiodarone Glucuronide (M16) [cytosol] + proton [cytosol]

226. beta-glucuronidase reaction product export Amiodarone, periplasmatic (AMIOtepp)
   Amiodarone [cytosol] -> Amiodarone [periplasm]

227. Amiodarone diffusion extracellular to periplasm (AMIOtex)
   Amiodarone [extracellular space] <-> Amiodarone [periplasm]

228. Amantadine M6 Glucuronide diffusion extracellular to periplasm (AMNTD_M6_GLCtex)
   Amantadine M6 Glucuronide [extracellular space] <-> Amantadine M6 Glucuronide [periplasm]

229. Glucuronate transport in via proton symport Amantadine M6 Glucuronide, periplasmatic (AMNTD_M6_GLCt2pp)
   Amantadine M6 Glucuronide [periplasm] + proton [periplasm] -> Amantadine M6 Glucuronide [cytosol] + proton [cytosol]

230. beta-glucuronidase reaction product export Oxidation Product Of M3 M6, periplasmatic (AMNTD_M6tepp)
   Oxidation Product Of M3 M6 [cytosol] -> Oxidation Product Of M3 M6 [periplasm]

231. Oxidation Product Of M3 M6 diffusion extracellular to periplasm (AMNTD_M6tex)
   Oxidation Product Of M3 M6 [extracellular space] <-> Oxidation Product Of M3 M6 [periplasm]

232. 4-Aminobenzoylglycine Glucuronide diffusion extracellular to periplasm (AMN_B_GLY_GLCtex)
   4-Aminobenzoylglycine Glucuronide [extracellular space] <-> 4-Aminobenzoylglycine Glucuronide [periplasm]

233. Glucuronate transport in via proton symport 4-Aminobenzoylglycine Glucuronide, periplasmatic (AMN_B_GLY_GLCt2pp)
   4-Aminobenzoylglycine Glucuronide [periplasm] + proton [periplasm] -> 4-Aminobenzoylglycine Glucuronide [cytosol] + proton [cytosol]

234. beta-glucuronidase reaction product export 4-Aminobenzoylglycine, periplasmatic (AMN_B_GLYtepp)
   4-Aminobenzoylglycine [cytosol] -> 4-Aminobenzoylglycine [periplasm]

235. 4-Aminobenzoylglycine diffusion extracellular to periplasm (AMN_B_GLYtex)
   4-Aminobenzoylglycine [extracellular space] <-> 4-Aminobenzoylglycine [periplasm]

236. 7-Amino Nitrozepam diffusion extracellular to periplasm (ANZPtex)
   7-Amino Nitrozepam [extracellular space] <-> 7-Amino Nitrozepam [periplasm]

237. L-arabinose diffusion extracellular to periplasm (ARAB_Ltex)
   L-arabinose [extracellular space] <-> L-arabinose [periplasm]

238. L-arabinose transport via ABC system, periplasmatic (ARBabcpp), EC 3.6.3.17
   L-arabinose [periplasm] + ATP [cytosol] + Water [cytosol] -> ADP [cytosol] + L-arabinose [cytosol] + proton [cytosol] + hydrogenphosphate [cytosol]

239. Arbutin diffusion extracellular to periplasm (ARBTtex)
   Arbutin [extracellular space] <-> Arbutin [periplasm]

240. arbutin transport via PEP:Pyr PTS, periplasmatic (ARBTptspp)
   Arbutin [periplasm] + Phosphoenolpyruvate [cytosol] -> Arbutin 6-phosphate [cytosol] + Pyruvate [cytosol]

241. L-arginine diffusion extracellular to periplasm (ARG_Ltex)
   L-arginine [extracellular space] <-> L-arginine [periplasm]

242. Y+Lat2 Utilized Transport, periplasmatic (r1667pp)
   L-arginine [periplasm] + Ornithine [cytosol] <-> L-arginine [cytosol] + Ornithine [periplasm]

243. ornithine transport via ABC system, periplasmatic (ORNabcpp), EC 3.6.3.21
   ATP [cytosol] + Water [cytosol] + Ornithine [periplasm] -> ADP [cytosol] + proton [cytosol] + Ornithine [cytosol] + hydrogenphosphate [cytosol]

244. putrescine/ornithine antiporter, periplasmatic (PTRCORNt7pp)
   Ornithine [cytosol] + Putrescine [periplasm] <-> Ornithine [periplasm] + Putrescine [cytosol]

245. Ornithine diffusion extracellular to periplasm (ORNtex)
   Ornithine [extracellular space] <-> Ornithine [periplasm]

246. putrescine excretion (cytosol to extracellular), periplasmatic (PTRCtex2pp)
   Putrescine [cytosol] -> Putrescine [periplasm]

247. Putrescine-ABC transport, periplasmatic (PTRCabcpp), EC 3.6.3.31
   ATP [cytosol] + Water [cytosol] + Putrescine [periplasm] -> ADP [cytosol] + proton [cytosol] + hydrogenphosphate [cytosol] + Putrescine [cytosol]

248. putrescine transport in via proton symport, periplasmatic (PTRCt2pp)
   proton [periplasm] + Putrescine [periplasm] -> proton [cytosol] + Putrescine [cytosol]

249. Putrescine diffusion extracellular to periplasm (PTRCtex)
   Putrescine [extracellular space] <-> Putrescine [periplasm]

250. L-asparagine diffusion extracellular to periplasm (ASN_Ltex)
   L-asparagine [extracellular space] <-> L-asparagine [periplasm]

251. L-asparagine reversible transport via proton symport, periplasmatic (ASNt2rpp)
   L-asparagine [periplasm] + proton [periplasm] <-> L-asparagine [cytosol] + proton [cytosol]

252. arsenite diffusion extracellular to periplasm (ASO3tex)
   arsenite [extracellular space] <-> arsenite [periplasm]

253. arsenite transport via diffusion, periplasmatic (ASO3tpp)
   arsenite [periplasm] <-> arsenite [cytosol]

254. arsenate diffusion extracellular to periplasm (ASO4tex)
   arsenate [extracellular space] <-> arsenate [periplasm]

255. Arsenate transport via permease, periplasmatic (ASO4tpp)
   arsenate [periplasm] <-> arsenate [cytosol]

256. L-aspartate diffusion extracellular to periplasm (ASP_Ltex)
   L-aspartate [extracellular space] <-> L-aspartate [periplasm]

257. L-aspartate transport via ABC system, periplasmatic (ASPabcpp), EC 3.6.3.21
   L-aspartate [periplasm] + ATP [cytosol] + Water [cytosol] -> ADP [cytosol] + L-aspartate [cytosol] + proton [cytosol] + hydrogenphosphate [cytosol]

258. Aspartate transport via proton symport (2 H) irreversible, periplasmatic (ASPt2_2ipp)
   L-aspartate [periplasm] + 2 proton [periplasm] -> L-aspartate [cytosol] + 2 proton [cytosol]

259. L-asparate transport via proton symport (3 H), periplasmatic (ASPt2_3pp)
   L-aspartate [periplasm] + 3 proton [periplasm] -> L-aspartate [cytosol] + 3 proton [cytosol]

260. beta-glucuronidase reaction product export atorvastatin-acid, periplasmatic (ATVACIDtepp)
   atorvastatin-acid [cytosol] -> atorvastatin-acid [periplasm]

261. atorvastatin-acid diffusion extracellular to periplasm (ATVACIDtex)
   atorvastatin-acid [extracellular space] <-> atorvastatin-acid [periplasm]

262. atorvastatin-acyl-glucuronide / G2 diffusion extracellular to periplasm (ATVACYLGLUCtex)
   atorvastatin-acyl-glucuronide / G2 [extracellular space] <-> atorvastatin-acyl-glucuronide / G2 [periplasm]

263. Glucuronate transport in via proton symport atorvastatin-acyl-glucuronide / G2, periplasmatic (ATVACYLGLUCt2pp)
   atorvastatin-acyl-glucuronide / G2 [periplasm] + proton [periplasm] -> atorvastatin-acyl-glucuronide / G2 [cytosol] + proton [cytosol]

264. atorvastatin-ether-glucuronide -G1 diffusion extracellular to periplasm (ATVETHGLUCtex)
   atorvastatin-ether-glucuronide -G1 [extracellular space] <-> atorvastatin-ether-glucuronide -G1 [periplasm]

265. Glucuronate transport in via proton symport atorvastatin-ether-glucuronide -G1, periplasmatic (ATVETHGLUCt2pp)
   atorvastatin-ether-glucuronide -G1 [periplasm] + proton [periplasm] -> atorvastatin-ether-glucuronide -G1 [cytosol] + proton [cytosol]

266. atorvastatin-lactone-ether-glucuronide / G3 diffusion extracellular to periplasm (ATVLACGLUCtex)
   atorvastatin-lactone-ether-glucuronide / G3 [extracellular space] <-> atorvastatin-lactone-ether-glucuronide / G3 [periplasm]

267. Glucuronate transport in via proton symport atorvastatin-lactone-ether-glucuronide / G3, periplasmatic (ATVLACGLUCt2pp)
   atorvastatin-lactone-ether-glucuronide / G3 [periplasm] + proton [periplasm] -> atorvastatin-lactone-ether-glucuronide / G3 [cytosol] + proton [cytosol]

268. beta-glucuronidase reaction product export atorvastatin-lactone, periplasmatic (ATVLACtepp)
   atorvastatin-lactone [cytosol] -> atorvastatin-lactone [periplasm]

269. atorvastatin-lactone diffusion extracellular to periplasm (ATVLACtex)
   atorvastatin-lactone [extracellular space] <-> atorvastatin-lactone [periplasm]

270. Bis-(P-Hydroxy-Phenyl)-Pyridyl-2-Methane Glucuronide diffusion extracellular to periplasm (BHPM_GLCtex)
   Bis-(P-Hydroxy-Phenyl)-Pyridyl-2-Methane Glucuronide [extracellular space] <-> Bis-(P-Hydroxy-Phenyl)-Pyridyl-2-Methane Glucuronide [periplasm]

271. Glucuronate transport in via proton symport Bis-(P-Hydroxy-Phenyl)-Pyridyl-2-Methane Glucuronide, periplasmatic (BHPM_GLCt2pp)
   Bis-(P-Hydroxy-Phenyl)-Pyridyl-2-Methane Glucuronide [periplasm] + proton [periplasm] -> Bis-(P-Hydroxy-Phenyl)-Pyridyl-2-Methane Glucuronide [cytosol] + proton [cytosol]

272. beta-glucuronidase reaction product export (Bis-(P-Hydroxyphenyl)-Pyridyl-2-Methane, periplasmatic (BHPMtepp)
   (Bis-(P-Hydroxyphenyl)-Pyridyl-2-Methane [cytosol] -> (Bis-(P-Hydroxyphenyl)-Pyridyl-2-Methane [periplasm]

273. (Bis-(P-Hydroxyphenyl)-Pyridyl-2-Methane diffusion extracellular to periplasm (BHPMtex)
   (Bis-(P-Hydroxyphenyl)-Pyridyl-2-Methane [extracellular space] <-> (Bis-(P-Hydroxyphenyl)-Pyridyl-2-Methane [periplasm]

274. beta-glucuronidase reaction product export BILR 355, periplasmatic (BILR_355tepp)
   BILR 355 [cytosol] -> BILR 355 [periplasm]

275. BILR 355 diffusion extracellular to periplasm (BILR_355tex)
   BILR 355 [extracellular space] <-> BILR 355 [periplasm]

276. BILR M10 diffusion extracellular to periplasm (BILR_M10tex)
   BILR M10 [extracellular space] <-> BILR M10 [periplasm]

277. Glucuronate transport in via proton symport BILR M10, periplasmatic (BILR_M10t2pp)
   BILR M10 [periplasm] + proton [periplasm] -> BILR M10 [cytosol] + proton [cytosol]

278. BILR M12 diffusion extracellular to periplasm (BILR_M12tex)
   BILR M12 [extracellular space] <-> BILR M12 [periplasm]

279. Glucuronate transport in via proton symport BILR M12, periplasmatic (BILR_M12t2pp)
   BILR M12 [periplasm] + proton [periplasm] -> BILR M12 [cytosol] + proton [cytosol]

280. beta-glucuronidase reaction product export BILR M14, periplasmatic (BILR_M14tepp)
   BILR M14 [cytosol] -> BILR M14 [periplasm]

281. BILR M14 diffusion extracellular to periplasm (BILR_M14tex)
   BILR M14 [extracellular space] <-> BILR M14 [periplasm]

282. BILR M15 diffusion extracellular to periplasm (BILR_M15tex)
   BILR M15 [extracellular space] <-> BILR M15 [periplasm]

283. Glucuronate transport in via proton symport BILR M15, periplasmatic (BILR_M15t2pp)
   BILR M15 [periplasm] + proton [periplasm] -> BILR M15 [cytosol] + proton [cytosol]

284. BILR M16 diffusion extracellular to periplasm (BILR_M16tex)
   BILR M16 [extracellular space] <-> BILR M16 [periplasm]

285. Glucuronate transport in via proton symport BILR M16, periplasmatic (BILR_M16t2pp)
   BILR M16 [periplasm] + proton [periplasm] -> BILR M16 [cytosol] + proton [cytosol]

286. beta-glucuronidase reaction product export BILR M7, periplasmatic (BILR_M7tepp)
   BILR M7 [cytosol] -> BILR M7 [periplasm]

287. BILR M7 diffusion extracellular to periplasm (BILR_M7tex)
   BILR M7 [extracellular space] <-> BILR M7 [periplasm]

288. Bosentan Glucuronide diffusion extracellular to periplasm (BSN_GLCtex)
   Bosentan Glucuronide [extracellular space] <-> Bosentan Glucuronide [periplasm]

289. Glucuronate transport in via proton symport Bosentan Glucuronide, periplasmatic (BSN_GLCt2pp)
   Bosentan Glucuronide [periplasm] + proton [periplasm] -> Bosentan Glucuronide [cytosol] + proton [cytosol]

290. beta-glucuronidase reaction product export Bosentan, periplasmatic (BSNtepp)
   Bosentan [cytosol] -> Bosentan [periplasm]

291. Bosentan diffusion extracellular to periplasm (BSNtex)
   Bosentan [extracellular space] <-> Bosentan [periplasm]

292. Biotin diffusion extracellular to periplasm (BTNtex)
   Biotin [extracellular space] <-> Biotin [periplasm]

293. Biotin uptake via permease (reversible), periplasmatic (BTNT5rpp)
   Biotin [periplasm] <-> Biotin [cytosol]

294. butanesulfonate diffusion extracellular to periplasm (BUTSO3tex)
   butanesulfonate [extracellular space] <-> butanesulfonate [periplasm]

295. butanesulfonate transport via ABC system, periplasmatic (BUTSO3abcpp)
   ATP [cytosol] + butanesulfonate [periplasm] + Water [cytosol] -> ADP [cytosol] + butanesulfonate [cytosol] + proton [cytosol] + hydrogenphosphate [cytosol]

296. Benzamide transport via proton symport, periplasm (BZAMt2rpp)
   Benzamide [periplasm] + proton [periplasm] <-> Benzamide [cytosol] + proton [cytosol]

297. Benzoic Acid Glucuronide diffusion extracellular to periplasm (BZ_GLCtex)
   Benzoic Acid Glucuronide [extracellular space] <-> Benzoic Acid Glucuronide [periplasm]

298. Glucuronate transport in via proton symport Benzoic Acid Glucuronide, periplasmatic (BZ_GLCt2pp)
   Benzoic Acid Glucuronide [periplasm] + proton [periplasm] -> Benzoic Acid Glucuronide [cytosol] + proton [cytosol]

299. beta-glucuronidase reaction product export Benzoate, periplasmatic (BZtepp)
   benzoate [cytosol] -> benzoate [periplasm]

300. benzoate diffusion extracellular to periplasm (BZtex)
   benzoate [extracellular space] <-> benzoate [periplasm]

301. chenodeoxycholate diffusion extracellular to periplasm (C02528tex)
   chenodeoxycholate [extracellular space] <-> chenodeoxycholate [periplasm]

302. Bile acid transport, chenodeoxycholate, periplasmatic (BIACt2pp)
   chenodeoxycholate [periplasm] + proton [periplasm] <-> chenodeoxycholate [cytosol] + proton [cytosol]

303. calcium(2+) diffusion extracellular to periplasm (CA2tex), EC 3.6.3.8
   calcium(2+) [extracellular space] <-> calcium(2+) [periplasm]

304. Calcium transport via proton antiport, irreversible, periplasmatic (CAt4ipp)
   calcium(2+) [periplasm] + proton [cytosol] -> calcium(2+) [cytosol] + proton [periplasm]

305. S-carboxy ibuprofen glucuronide diffusion extracellular to periplasm (CARIBUPGLU_Stex)
   S-carboxy ibuprofen glucuronide [extracellular space] <-> S-carboxy ibuprofen glucuronide [periplasm]

306. Glucuronate transport in via proton symport (in),S-carboxy ibuprofen glucuronide, periplasmatic (CARIBUPGLU_St2pp)
   S-carboxy ibuprofen glucuronide [periplasm] + proton [periplasm] -> S-carboxy ibuprofen glucuronide [cytosol] + proton [cytosol]

307. beta-glucuronidase reaction product export,S-carboxy ibuprofen, periplasmatic (CARIBUP_Stepp)
   S-carboxy ibuprofen [cytosol] -> S-carboxy ibuprofen [periplasm]

308. S-carboxy ibuprofen diffusion extracellular to periplasm (CARIBUP_Stex)
   S-carboxy ibuprofen [extracellular space] <-> S-carboxy ibuprofen [periplasm]

309. Cob(I)alamin diffusion extracellular to periplasm (CBL1tex)
   Cob(I)alamin [extracellular space] <-> Cob(I)alamin [periplasm]

310. Cob(1)alamin transport via ABC system, periplasmatic (CBL1abcpp), EC 3.6.3.33
   ATP [cytosol] + Cob(I)alamin [periplasm] + Water [cytosol] -> ADP [cytosol] + Cob(I)alamin [cytosol] + proton [cytosol] + hydrogenphosphate [cytosol]

311. Cobalamin secretion, periplasmatic (CBl1tepp)
   Cob(I)alamin [cytosol] -> Cob(I)alamin [periplasm]

312. Cob(II)alamin diffusion extracellular to periplasm (CBL2tex)
   Cob(II)alamin [extracellular space] <-> Cob(II)alamin [periplasm]

313. Cob(II)alamin transport via ABC system, periplasmatic (CBL2abcpp)
   ATP [cytosol] + Cob(II)alamin [periplasm] + Water [cytosol] -> ADP [cytosol] + Cob(II)alamin [cytosol] + proton [cytosol] + hydrogenphosphate [cytosol]

314. Carbamazepine Glucuronide diffusion extracellular to periplasm (CBZ_GLCtex)
   Carbamazepine Glucuronide [extracellular space] <-> Carbamazepine Glucuronide [periplasm]

315. Glucuronate transport in via proton symport Carbamazepine Glucuronide, periplasmatic (CBZ_GLCt2pp)
   Carbamazepine Glucuronide [periplasm] + proton [periplasm] -> Carbamazepine Glucuronide [cytosol] + proton [cytosol]

316. beta-glucuronidase reaction product export Carbamazepine, periplasmatic (CBZtepp)
   Carbamazepine [cytosol] -> Carbamazepine [periplasm]

317. Carbamazepine diffusion extracellular to periplasm (CBZtex)
   Carbamazepine [extracellular space] <-> Carbamazepine [periplasm]

318. cadmium transport out via ABC system, periplasmatic (CD2abc1pp)
   ATP [cytosol] + Cadmium [cytosol] + Water [cytosol] -> ADP [cytosol] + Cadmium [periplasm] + proton [cytosol] + hydrogenphosphate [cytosol]

319. Cadmium diffusion extracellular to periplasm (CD2tex)
   Cadmium [extracellular space] <-> Cadmium [periplasm]

320. CD6168 Glucuronide diffusion extracellular to periplasm (CD6168_GLCtex)
   CD6168 Glucuronide [extracellular space] <-> CD6168 Glucuronide [periplasm]

321. Glucuronate transport in via proton symport CD6168 Glucuronide, periplasmatic (CD6168_GLCt2pp)
   CD6168 Glucuronide [periplasm] + proton [periplasm] -> CD6168 Glucuronide [cytosol] + proton [cytosol]

322. beta-glucuronidase reaction product export CD6168, periplasmatic (CD6168tepp)
   CD6168 [cytosol] -> CD6168 [periplasm]

323. CD6168 diffusion extracellular to periplasm (CD6168tex)
   CD6168 [extracellular space] <-> CD6168 [periplasm]

324. L-cysteinylglycine diffusion extracellular to periplasm (CGLYtex)
   L-cysteinylglycine [extracellular space] <-> L-cysteinylglycine [periplasm]

325. L-cysteinylglycine transport via ABC system, periplasmatic (CGLYabcpp)
   ATP [cytosol] + L-cysteinylglycine [periplasm] + Water [cytosol] -> ADP [cytosol] + L-cysteinylglycine [cytosol] + proton [cytosol] + hydrogenphosphate [cytosol]

326. Chloramphenicol 3-Glucuronide diffusion extracellular to periplasm (CHLPHNCL_GLCtex)
   Chloramphenicol 3-Glucuronide [extracellular space] <-> Chloramphenicol 3-Glucuronide [periplasm]

327. Glucuronate transport in via proton symport Chloramphenicol 3-Glucuronide, periplasmatic (CHLPHNCL_GLCt2pp)
   Chloramphenicol 3-Glucuronide [periplasm] + proton [periplasm] -> Chloramphenicol 3-Glucuronide [cytosol] + proton [cytosol]

328. beta-glucuronidase reaction product export Chloramphenicol, periplasmatic (CHLPHNCLtepp)
   Chloramphenicol [cytosol] -> Chloramphenicol [periplasm]

329. Chloramphenicol diffusion extracellular to periplasm (CHLPHNCLtex)
   Chloramphenicol [extracellular space] <-> Chloramphenicol [periplasm]

330. Cholate diffusion extracellular to periplasm (CHOLATEtex)
   Cholate [extracellular space] <-> Cholate [periplasm]

331. Bile acid transport, cholate, periplasmatic (BIACt1pp)
   Cholate [periplasm] + proton [periplasm] <-> Cholate [cytosol] + proton [cytosol]

332. Choline diffusion extracellular to periplasm (CHOLtex)
   Choline [extracellular space] <-> Choline [periplasm]

333. choline transport via proton symport, reversible, periplasmatic (CHLt2rpp)
   Choline [periplasm] + proton [periplasm] <-> Choline [cytosol] + proton [cytosol]

334. Citrate diffusion extracellular to periplasm (CITtex)
   Citrate [extracellular space] <-> Citrate [periplasm]

335. Citrate transport via succinate antiport, periplasmatic (CITt7pp)
   Citrate [periplasm] + Succinate [cytosol] <-> Citrate [cytosol] + Succinate [periplasm]

336. succinate transport via proton symport (2 H), periplasmatic (SUCCt2_2pp)
   2 proton [periplasm] + Succinate [periplasm] -> 2 proton [cytosol] + Succinate [cytosol]

337. Succinate transport via diffusion, periplasmatic (SUCCtpp)
   Succinate [cytosol] <-> Succinate [periplasm]

338. Succintate transport via proton symport (3 H), periplasmatic (SUCCt2_3pp)
   3 proton [periplasm] + Succinate [periplasm] -> 3 proton [cytosol] + Succinate [cytosol]

339. Succinate diffusion extracellular to periplasm (SUCCtex)
   Succinate [extracellular space] <-> Succinate [periplasm]

340. Carboxycelecoxib Glucuronide diffusion extracellular to periplasm (CLCXB_C_GLCtex)
   Carboxycelecoxib Glucuronide [extracellular space] <-> Carboxycelecoxib Glucuronide [periplasm]

341. Glucuronate transport in via proton symport Carboxycelecoxib Glucuronide, periplasmatic (CLCXB_C_GLCt2pp)
   Carboxycelecoxib Glucuronide [periplasm] + proton [periplasm] -> Carboxycelecoxib Glucuronide [cytosol] + proton [cytosol]

342. beta-glucuronidase reaction product export Carboxycelecoxib, periplasmatic (CLCXB_Ctepp)
   Carboxycelecoxib [cytosol] -> Carboxycelecoxib [periplasm]

343. Carboxycelecoxib diffusion extracellular to periplasm (CLCXB_Ctex)
   Carboxycelecoxib [extracellular space] <-> Carboxycelecoxib [periplasm]

344. Celecoxib Glucuronide diffusion extracellular to periplasm (CLCXB_GLCtex)
   Celecoxib Glucuronide [extracellular space] <-> Celecoxib Glucuronide [periplasm]

345. Glucuronate transport in via proton symport Celecoxib Glucuronide, periplasmatic (CLCXB_GLCt2pp)
   Celecoxib Glucuronide [periplasm] + proton [periplasm] -> Celecoxib Glucuronide [cytosol] + proton [cytosol]

346. beta-glucuronidase reaction product export Celecoxib, periplasmatic (CLCXBtepp)
   Celecoxib [cytosol] -> Celecoxib [periplasm]

347. Celecoxib diffusion extracellular to periplasm (CLCXBtex)
   Celecoxib [extracellular space] <-> Celecoxib [periplasm]

348. beta-glucuronidase reaction product export Clopidogrel Carboxylic Acid, periplasmatic (CLOBI_Ctepp)
   Clopidogrel Carboxylic Acid [cytosol] -> Clopidogrel Carboxylic Acid [periplasm]

349. Clopidogrel Carboxylic Acid diffusion extracellular to periplasm (CLOBI_Ctex)
   Clopidogrel Carboxylic Acid [extracellular space] <-> Clopidogrel Carboxylic Acid [periplasm]

350. Clopidogrel Acyl-Beta-D-Glucuronide diffusion extracellular to periplasm (CLOBI_GLCtex)
   Clopidogrel Acyl-Beta-D-Glucuronide [extracellular space] <-> Clopidogrel Acyl-Beta-D-Glucuronide [periplasm]

351. Glucuronate transport in via proton symport Clopidogrel Acyl-Beta-D-Glucuronide, periplasmatic (CLOBI_GLCt2pp)
   Clopidogrel Acyl-Beta-D-Glucuronide [periplasm] + proton [periplasm] -> Clopidogrel Acyl-Beta-D-Glucuronide [cytosol] + proton [cytosol]

352. Chloride diffusion extracellular to periplasm (CLtex)
   Chloride [extracellular space] <-> Chloride [periplasm]

353. Major Facilitator(MFS) TCDB:2.A.1.14.6, periplasmatic (r2137pp)
   Chloride [periplasm] <-> Chloride [cytosol]

354. carbon dioxide diffusion extracellular to periplasm (CO2tex)
   Carbon dioxide [extracellular space] <-> Carbon dioxide [periplasm]

355. CO2 Transporter via Diffusion, periplasmatic (CO2tpp)
   Carbon dioxide [periplasm] <-> Carbon dioxide [cytosol]

356. Co2+ diffusion extracellular to periplasm (COBALT2tex)
   Co2+ [extracellular space] <-> Co2+ [periplasm]

357. cobalt transport in/out via permease (no H+), periplasmatic (COBALTt5pp)
   Co2+ [cytosol] <-> Co2+ [periplasm]

358. L-Carnitine diffusion extracellular to periplasm (CRNtex)
   L-Carnitine [extracellular space] <-> L-Carnitine [periplasm]

359. Carnitine/butyrobetaine antiporter, periplasmatic (CRNt7pp)
   L-Carnitine [periplasm] + gamma-butyrobetaine [cytosol] <-> L-Carnitine [cytosol] + gamma-butyrobetaine [periplasm]

360. gamma-butyrobetaine diffusion extracellular to periplasm (GBBTNtex)
   gamma-butyrobetaine [extracellular space] <-> gamma-butyrobetaine [periplasm]

361. beta-glucuronidase reaction product export cerivastatin-M1, periplasmatic (CRVSM1tepp)
   cerivastatin-M1 [cytosol] -> cerivastatin-M1 [periplasm]

362. cerivastatin-M1 diffusion extracellular to periplasm (CRVSM1tex)
   cerivastatin-M1 [extracellular space] <-> cerivastatin-M1 [periplasm]

363. beta-glucuronidase reaction product export cerivastatin-M23, periplasmatic (CRVSM23tepp)
   cerivastatin-M23 [cytosol] -> cerivastatin-M23 [periplasm]

364. cerivastatin-M23 diffusion extracellular to periplasm (CRVSM23tex)
   cerivastatin-M23 [extracellular space] <-> cerivastatin-M23 [periplasm]

365. cytosine diffusion extracellular to periplasm (CSNtex)
   cytosine [extracellular space] <-> cytosine [periplasm]

366. cytosine transport in via proton symport, periplasmatic (CSNt2pp)
   cytosine [periplasm] + proton [periplasm] -> cytosine [cytosol] + proton [cytosol]

367. crotonobetaine diffusion extracellular to periplasm (CTBTtex)
   crotonobetaine [extracellular space] <-> crotonobetaine [periplasm]

368. Crotonobetaine transport, periplasmatic (CTBTtpp)
   crotonobetaine [cytosol] -> crotonobetaine [periplasm]

369. Cu2+ diffusion extracellular to periplasm (CU2tex)
   Cu2+ [extracellular space] <-> Cu2+ [periplasm]

370. Copper transport via ABC system, periplasmatic (Cuabcpp)
   ATP [cytosol] + Cu2+ [periplasm] + Water [cytosol] -> ADP [cytosol] + Cu2+ [cytosol] + proton [cytosol] + hydrogenphosphate [cytosol]

371. Copper export via ATPase, periplasmatic (Cut1pp)
   ATP [cytosol] + Cu2+ [cytosol] + Water [cytosol] -> ADP [cytosol] + Cu2+ [periplasm] + proton [cytosol] + hydrogenphosphate [cytosol]

372. cerivastatin-M1-glucuronide diffusion extracellular to periplasm (CVM1GLUCtex)
   cerivastatin-M1-glucuronide [extracellular space] <-> cerivastatin-M1-glucuronide [periplasm]